One subsystem of AGORA2 Staphylococcus aureus subsp aureus N315, a genome-scale metabolic model of Staphylococcus aureus subsp aureus N315, version 2.01: 21 reactions and 21 genes.

1. aconitase (half-reaction A, Citrate hydro-lyase), EC 4.2.1.3
   Citrate <=> cis-Aconitate + H2O  (cytosol)
   Genes: unknown gene and SA_RS06730

2. aconitase (half-reaction B, Isocitrate hydro-lyase), EC 4.2.1.3
   cis-Aconitate + H2O <=> Isocitrate  (cytosol)
   Genes: SA_RS06730 and unknown gene

3. isocitrate dehydrogenase NAD irreversible
   Isocitrate + NAD+ => 2-Oxoglutarate + CO2 + NADH  (cytosol)

4. 2-oxoglutarate synthase (rev), EC 1.2.7.3
   CO2 + Reduced ferredoxin + Succinyl-CoA <=> 2-Oxoglutarate + CoA + Oxidized ferredoxin + H+  (cytosol)
   Genes: SA_RS06395 or SA_RS06400

5. 2-oxoglutarate dehydrogenase, EC 1.2.4.2
   2-Oxoglutarate + H+ + Thiamine diphosphate => 3-Carboxy-1-hydroxypropyl-ThPP + CO2  (cytosol)
   Genes: 158879.11.1338_12.peg or 158879.11.1339_11.peg

6. 3-Carboxy-1-hydroxypropyl-ThPP:lipoamide, EC 1.2.4.2
   3-Carboxy-1-hydroxypropyl-ThPP + lipoamide <=> S-Succinyldihydrolipoamide + Thiamine diphosphate  (cytosol)
   Genes: 158879.11.1338_12.peg or 158879.11.1339_11.peg

7. Isocitrate Dehydrogenase (NADP), EC 1.1.1.42
   Isocitrate + NADP+ => 2-Oxoglutarate + CO2 + NADPH  (cytosol)
   Genes: 158879.11.1637_7.peg

8. Oxaloacetate synthase, reversible, EC 2.3.3.1, 2.3.3.3, 4.1.3.7
   Citrate + CoA + H+ <=> Acetyl-CoA + H2O + Oxaloacetate  (cytosol)
   Genes: 158879.11.1638.peg

9. Malate Dehydrogenase, EC 1.1.1.299, 1.1.1.37
   L-malate + NAD+ <=> H+ + NADH + Oxaloacetate  (cytosol)
   Genes: 158879.11.244_38.peg

10. phosphoenolpyruvate carboxykinase, EC 4.1.1.49
   ATP + Oxaloacetate => ADP + CO2 + Phosphoenolpyruvate  (cytosol)
   Genes: 158879.11.1732_20.peg

11. succinate dehyrdogenase, EC 1.3.99.1
   FADH2 + Ubiquinone-8 <=> FAD + Ubiquinol-8  (cytosol)
   Genes: (SA_RS05640 and SA_RS05645) or SA_RS05635

12. fumarate reductase, EC 1.3.99.1
   Fumarate + Ubiquinol-8 => Ubiquinone-8 + Succinate  (cytosol)

13. succinate dehydrogenase, EC 1.3.5.2
   FAD + Succinate <=> FADH2 + Fumarate  (cytosol)
   Genes: SA_RS05640 and SA_RS05635 and SA_RS05645

14. Fumarase, EC 4.2.1.2
   Fumarate + H2O <=> L-malate  (cytosol)
   Genes: 158879.11.1798_36.peg

15. (S)-Malate:FAD oxidoreductase, irreversible
   FAD + L-malate => FADH2 + Oxaloacetate  (cytosol)
   Genes: SA_RS12375 or SA_RS13735

16. Malate dehydrogenase (ubiquinone 8 as acceptor), EC 1.1.5.4
   L-malate + Ubiquinone-8 => Oxaloacetate + Ubiquinol-8  (cytosol)
   Genes: 158879.11.2339_40.peg

17. Malate dehydrogenase (menaquinone 8 as acceptor), EC 1.1.5.4
   L-malate + Menaquinone 8 => Menaquinol 8 + Oxaloacetate  (cytosol)
   Genes: 158879.11.2339_40.peg

18. succinate dehydrogenase (irreversible), EC 1.3.5.2
   Ubiquinone-8 + Succinate => Fumarate + Ubiquinol-8  (cytosol)
   Genes: 158879.11.1063_32.peg or 158879.11.1064_27.peg or 158879.11.1065_28.peg

19. succinate dehydrogenase (irreversible) (menaquinone8)
   Menaquinone 8 + Succinate => Fumarate + Menaquinol 8  (cytosol)
   Genes: 158879.11.1063_32.peg or 158879.11.1064_27.peg or 158879.11.1065_28.peg

20. succinyl-CoA synthetase (ADP-forming), EC 6.2.1.5
   ATP + CoA + Succinate <=> ADP + phosphate + Succinyl-CoA  (cytosol)
   Genes: 158879.11.1167_21.peg or 158879.11.1168_20.peg

21. succinyl-CoA:enzyme N6-(dihydrolipoyl)lysine S-succinyltransferase, irreversible
   dihydrolipoamide + Succinyl-CoA => S-Succinyldihydrolipoamide + CoA  (cytosol)
   Genes: 158879.11.1338_12.peg or 158879.11.1339_11.peg

Genes: 158879.11.1338_12.peg, 158879.11.1339_11.peg, SA_RS06730, 158879.11.1798_36.peg, 158879.11.1637_7.peg, SA_RS12375, SA_RS13735, 158879.11.244_38.peg, 158879.11.2339_40.peg, 158879.11.1638.peg, SA_RS06395, SA_RS06400, 158879.11.1732_20.peg, SA_RS05640, SA_RS05635, SA_RS05645, 158879.11.1063_32.peg, 158879.11.1064_27.peg, 158879.11.1065_28.peg, 158879.11.1167_21.peg, 158879.11.1168_20.peg

Subsystem: Citric acid cycle